D-glucosaminate degradation in an organism or community that the file does not name
Subsystem of filtered-Reactions.tbl (DriesClose/Validation-PaRMMoSaHN), a genome-scale metabolic model of an organism or community that the file does not name. It holds 3 reactions and 4 genes.

1. 2-dehydro-3-deoxy-D-galactonate-6-phosphate D-glyceraldehyde-3-phosphate-lyase (pyruvate-forming) (rxn00783_c0), EC 4.1.2.55, 4.1.2.14
   2-Dehydro-3-deoxy-D-galactonate 6-phosphate ⇌ Pyruvate + Glyceraldehyde3-phosphate  (cytosol)
   Genes: NOEMGP_12775

2. 2-dehydro-3-deoxy-D-gluconate-6-phosphate D-glyceraldehyde-3-phosphate-lyase (rxn03884_c0), EC 4.1.2.55, 4.1.2.14
   2-Keto-3-deoxy-6-phosphogluconate ⇌ Pyruvate + Glyceraldehyde3-phosphate  (cytosol)
   Genes: NOEMGP_12775

3. D-4-Hydroxy-2-oxoglutarate glyoxylate-lyase (rxn15044_c0), EC 4.1.1.112, 4.1.1.3, 7.2.4.2
   (2R)-2-hydroxy-4-oxopentanedioate ⇌ Pyruvate + Glyoxalate  (cytosol)
   Genes: NOEMGP_03755 or NOEMGP_09870 or NOEMGP_18310 or NOEMGP_12775

Genes: NOEMGP_12775, NOEMGP_03755, NOEMGP_09870, NOEMGP_18310